38301.0 (lanl/friendlyNets): Arginine and proline metabolism
Organism: Corynebacterium minutissimum
20 reactions and 20 genes.
The model file names no subsystems; reactions are grouped by the subsystem or pathway that their identifiers have in BiGG, VMH, KEGG or MetaCyc, so a group may be only a fragment of its pathway.

1. L-Arginine iminohydrolase, EC 3.5.3.6
   H2O + L-Arginine => Citrulline + NH3  (cytosol)
   Genes: SQI00615.1

2. N-acetyl-L-citrulline amidohydrolase, EC 3.5.1.16
   N-Acetyl-L-citrulline + H2O <=> Acetate + Citrulline  (cytosol)
   Genes: SQI00581.1

3. N2-Acetyl-L-ornithine amidohydrolase, EC 3.5.1.14, 3.5.1.16
   H2O + N-Acetylornithine <=> Acetate + Ornithine  (cytosol)
   Genes: SQI00581.1

4. N2-Acetyl-L-ornithine:L-glutamate N-acetyltransferase, EC 2.3.1.35
   N-Acetylornithine + L-Glutamate <=> Ornithine + N-Acetyl-L-glutamate  (cytosol)
   Genes: SQH99863.1

5. Carbamoyl-phosphate:L-ornithine carbamoyltransferase, EC 2.1.3.3
   Ornithine + Carbamoylphosphate => Phosphate + H+ + Citrulline  (cytosol)
   Genes: SQH99866.1

6. ATP:N-acetyl-L-glutamate 5-phosphotransferase, EC 2.7.2.8
   ATP + N-Acetyl-L-glutamate <=> n-acetylglutamyl-phosphate + ADP  (cytosol)
   Genes: SQH99864.1

7. N-acetyl-L-glutamate-5-semialdehyde:NADP+ 5-oxidoreductase (phosphrylating), EC 1.2.1.38
   NADPH + H+ + n-acetylglutamyl-phosphate => NADP + Phosphate + 2-Acetamido-5-oxopentanoate  (cytosol)
   Genes: SQH99862.1

8. N2-Acetyl-L-ornithine:2-oxoglutarate aminotransferase, EC 2.6.1.11
   2-Oxoglutarate + N-Acetylornithine <=> 2-Acetamido-5-oxopentanoate + L-Glutamate  (cytosol)
   Genes: SQH99865.1

9. ATP:L-glutamate 5-phosphotransferase, EC 2.7.2.11
   L-Glutamate + ATP => L-Glutamyl 5-phosphate + ADP  (cytosol)
   Genes: SQH98977.1

10. L-glutamate-5-semialdehyde:NADP+ 5-oxidoreductase (phosphorylating), EC 1.2.1.41
   NADPH + H+ + L-Glutamyl 5-phosphate => L-Glutamate5-semialdehyde + NADP + Phosphate  (cytosol)
   Genes: SQH98985.1

11. L-Glutamate 5-semialdehyde:NAD+ oxidoreductase, EC 1.2.1.88, 1.5.1.12
   H2O + NAD + L-Glutamate5-semialdehyde => NADH + L-Glutamate + 2 H+  (cytosol)
   Genes: SQH98452.1

12. Acetyl-CoA:L-glutamate N-acetyltransferase, EC 2.3.1.1
   Acetyl-CoA + L-Glutamate => N-Acetyl-L-glutamate + CoA + H+  (cytosol)
   Genes: SQH99863.1 or SQI00370.1 or SQH98497.1 or SQI00371.1

13. L-glutamate 5-semialdehyde dehydratase (spontaneous)
   L-Glutamate5-semialdehyde => H2O + H+ + 1-Pyrroline-5-carboxylate  (cytosol)

14. Proline dehydrogenase, EC 1.5.99.8
   FAD + L-Proline <=> 1-Pyrroline-5-carboxylate + FADH2  (cytosol)
   Genes: SQH98452.1

15. L-Proline:NADP+ 5-oxidoreductase, EC 1.5.1.2
   NADP + L-Proline <=> NADPH + 2 H+ + 1-Pyrroline-5-carboxylate  (cytosol)
   Genes: SQI00915.1

16. L-Proline:NAD+ 5-oxidoreductase, EC 1.5.1.2
   NAD + L-Proline <=> NADH + 2 H+ + 1-Pyrroline-5-carboxylate  (cytosol)
   Genes: SQI00915.1

17. 4-Guanidinobutanamide amidohydrolase, EC 3.5.1.4
   4-Guanidinobutanamide + H2O => 4-Guanidinobutanoate + NH3  (cytosol)
   Genes: SQH98463.1

18. 4-Aminobutyraldehyde:NAD+ oxidoreductase, EC 1.2.1.3
   4-Aminobutanal + H2O + NADP => NADPH + 2 H+ + GABA  (cytosol)
   Genes: SQH98461.1 or SQI00280.1 or SQH98119.1 or SQH98460.1

19. 4-aminobutanal:NAD+ 1-oxidoreductase, EC 1.2.1.-, 1.2.1.19, 1.2.1.3
   H2O + NAD + 4-Aminobutanal => NADH + 2 H+ + GABA  (cytosol)
   Genes: SQH98461.1 or SQI00280.1 or SQH98119.1 or SQH98460.1

20. Urea-1-carboxylate amidohydrolase, EC 3.5.1.54
   Allophanate + H2O + 3 H+ => 2 CO2 + 2 NH3  (cytosol)
   Genes: SQI00633.1